L-valine biosynthesis in an organism or community that the file does not name
Subsystem of CC (cumbof/muODE), a genome-scale metabolic model of an organism or community that the file does not name. It holds 21 reactions and 6 genes.

- 2-Oxoglutarate + L-Leucine <=> L-Glutamate + 4MOP in the cytosol. L-Leucine:2-oxoglutarate aminotransferase (EC 2.6.1.42), encoded by CP102277_1_1044. KEGG R01090; MetaNetX MNXR96229.
- 2-Oxoglutarate + L-Valine <=> L-Glutamate + 3-Methyl-2-oxobutanoate in the cytosol. L-Valine:2-oxoglutarate aminotransferase (EC 2.6.1.42), encoded by CP102277_1_1044. KEGG R01214; MetaNetX MNXR96230.
- 2-Oxoglutarate + L-Isoleucine <=> L-Glutamate + 3MOP in the cytosol. L-Isoleucine:2-oxoglutarate aminotransferase (EC 2.6.1.42), encoded by CP102277_1_1044. KEGG R02199; MetaNetX MNXR96228.
- NADP + (2R)-2,3-dihydroxy-3-methylbutanoate <=> H+ + NADPH + (2S)-2-hydroxy-2-methyl-3-oxobutanoate in the cytosol. (R)-2,3-Dihydroxy-3-methylbutanoate:NADP+ oxidoreductase (isomerizing) (EC 1.1.1.86), encoded by CP102277_1_1161.
- TPP + (2S)-2-hydroxy-2-methyl-3-oxobutanoate <=> Pyruvate + 2-Hydroxyethyl-ThPP in the cytosol. (S)-2-Acetolactate pyruvate-lyase (carboxylating) (EC 2.2.1.6), encoded by CP102277_1_1042 or CP102277_1_1962.
- H+ + 2 Pyruvate => CO2 + ALCTT in the cytosol. pyruvate:pyruvate acetaldehydetransferase (decarboxylating) (EC 2.2.1.6), encoded by CP102277_1_1042 or CP102277_1_1962. KEGG R00006; MetaNetX MNXR106335.
- ALCTT + TPP <=> Pyruvate + 2-Hydroxyethyl-ThPP in the cytosol. 2-Acetolactate pyruvate-lyase (carboxylating) (EC 2.2.1.6), encoded by CP102277_1_1042 or CP102277_1_1962. KEGG R03050; MetaNetX MNXR107912.
- H+ + Pyruvate + TPP => CO2 + 2-Hydroxyethyl-ThPP in the cytosol. pyruvate:thiamin diphosphate acetaldehydetransferase (decarboxylating) (EC 2.2.1.6), encoded by CP102277_1_1042 or CP102277_1_1962. KEGG R00014; MetaNetX MNXR102428.
- 2-Hydroxyethyl-ThPP + 2-Oxobutyrate <=> TPP + 2-Aceto-2-hydroxybutanoate in the cytosol. (S)-2-Aceto-2-hydroxybutanoate pyruvate-lyase (carboxylating) (EC 2.2.1.6), encoded by CP102277_1_1042 or CP102277_1_1962.
- 2-Aceto-2-hydroxybutanoate <=> (R)-3-Hydroxy-3-methyl-2-oxopentanoate in the cytosol. (S)-2-Aceto-2-hydroxybutanoate:NADP+ oxidoreductase (isomerizing) (EC 1.1.1.86), encoded by CP102277_1_1161.
- NADP + 2,3-Dihydroxy-3-methylvalerate <=> H+ + NADPH + (R)-3-Hydroxy-3-methyl-2-oxopentanoate in the cytosol. (R)-2,3-Dihydroxy-3-methylpentanoate:NADP+ oxidoreductase (isomerizing) (EC 1.1.1.86), encoded by CP102277_1_1161.
- H+ + NADPH + 2-Aceto-2-hydroxybutanoate <=> NADP + 2,3-Dihydroxy-3-methylvalerate in the cytosol. ketol-acid reductoisomerase (2-Acetolactate) (EC 1.1.1.86), encoded by CP102277_1_1161.
- 2,3-Dihydroxy-3-methylvalerate => H2O + 3MOP in the cytosol. (R)-2,3-Dihydroxy-3-methylpentanoate hydro-lyase (EC 4.2.1.9), encoded by CP102277_1_1963 or CP102277_1_2859.
- 2,3-Dihydroxy-3-methylvalerate => H2O + (R)-2-Oxo-3-methylpentanoate in the cytosol. dihydroxy-acid dehydratase (2,3-dihydroxy-3-methylpentanoate) (EC 4.2.1.9), encoded by CP102277_1_1963 or CP102277_1_2859.
- H+ + Pyruvate + 2-Oxobutyrate => CO2 + 2-Aceto-2-hydroxybutanoate in the cytosol. pyruvate:2-oxobutanoate acetaldehydetransferase (decarboxylating) (EC 2.2.1.6), encoded by CP102277_1_1042 or CP102277_1_1962.
- H+ + 2 Pyruvate => CO2 + (2S)-2-hydroxy-2-methyl-3-oxobutanoate in the cytosol. pyruvate:pyruvate acetaldehydetransferase (decarboxylating) (EC 2.2.1.6), encoded by CP102277_1_1042 or CP102277_1_1962.
- (2S)-2-hydroxy-2-methyl-3-oxobutanoate <=> 2-Oxo-3-hydroxyisovalerate in the cytosol. (S)-2-Acetolactate methylmutase (EC 1.1.1.86), encoded by CP102277_1_1161.
- NADP + 2,3-Dihydroxy-isovalerate <=> H+ + NADPH + 2-Oxo-3-hydroxyisovalerate in the cytosol. (R)-2,3-Dihydroxy-3-methylbutanoate:NADP+ oxidoreductase (isomerizing) (EC 1.1.1.86), encoded by CP102277_1_1161.
- H+ + ALCTT + NADPH => NADP + 2,3-Dihydroxy-isovalerate in the cytosol. 2,3-Dihydroxy-3-methylbutanoate:NADP+ oxidoreductase (isomerizing) (EC 1.1.1.86), encoded by CP102277_1_1161. KEGG R03051; MetaNetX MNXR107913.
- 2,3-Dihydroxy-isovalerate => H2O + 3-Methyl-2-oxobutanoate in the cytosol. 2,3-Dihydroxy-3-methylbutanoate hydro-lyase (EC 4.2.1.9), encoded by CP102277_1_1963 or CP102277_1_2859. KEGG R01209; MetaNetX MNXR106867.
- (2R)-2,3-dihydroxy-3-methylbutanoate => H2O + 3-Methyl-2-oxobutanoate in the cytosol. (R)-2,3-Dihydroxy-3-methylbutanoate hydro-lyase (EC 4.2.1.9), encoded by CP102277_1_1963 or CP102277_1_2859.

Genes: CP102277_1_1042, CP102277_1_1962, CP102277_1_1044, CP102277_1_1963, CP102277_1_2859, CP102277_1_1161